# Phosphotransferase system (PTS) - Burkholderia cenocepacia HI2424
KEGG pathway bch02060
Organism: Burkholderia cenocepacia HI2424 (Prokaryotes > Bacteria > Betaproteobacteria > Burkholderia)
Derived from the reference map by orthology, which does not show that the pathway is active here.
Class: Environmental Information Processing > Membrane transport

Interactions and regulation (reference wiring, genes placed by orthology):
Bcen2424_2860 [ptsI] activates Bcen2424_6555 [ptsH]/Bcen2424_2861 [ptsH] by phosphorylation.
Bcen2424_6555 [ptsH]/Bcen2424_2861 [ptsH] activates Bcen2424_2821 [nagE] and Bcen2424_2862 [manXa] by phosphorylation.
Bcen2424_2862 [manXa] is linked to D-Mannose 6-phosphate (relation type not given).
Bcen2424_2821 [nagE] is linked to N-Acetyl-D-glucosamine 6-phosphate (relation type not given).
Bcen2424_2860 [ptsI] activates Bcen2424_2822 [fruB]/Bcen2424_6555 [ptsH]/Bcen2424_2861 [ptsH] by phosphorylation.
D-Mannose is linked to Bcen2424_2862 [manXa] (relation type not given).
N-Acetyl-D-glucosamine is linked to Bcen2424_2821 [nagE] (relation type not given).
Nitrogen is linked to Bcen2424_3519 [ptsN]/Bcen2424_2793 [ptsN] (relation type not given).

Genes:
Bcen2424_2860: phosphoenolpyruvate--protein phosphotransferase [K08483; EC 2.7.3.9]
Bcen2424_6555: phosphocarrier HPr protein [K02784]
Bcen2424_2861: phosphocarrier, HPr family [K02784]
Bcen2424_2821: PTS system N-acetylglucosamine-specific IIC component, Glc family / PTS system N-acetylglucosamine-specific IIB component, Glc family [K02804; EC 2.7.1.193]
Bcen2424_2862: PTS system fructose subfamily IIA component [K02793; EC 2.7.1.191]
Bcen2424_2822: Phosphocarrier protein HPr / PTS system IIA component, Glc family [K23993; EC 2.7.3.9, 2.7.1.202]
Bcen2424_3519: putative PTS IIA-like nitrogen-regulatory protein PtsN [K02806; EC 2.7.1.-]
Bcen2424_2793: putative PTS IIA-like nitrogen-regulatory protein PtsN [K02806; EC 2.7.1.-]
